A KEGG organism pathway
Organism: Candidatus Filomicrobium marinum Y (Prokaryotes > Bacteria > Alphaproteobacteria > Filomicrobium) (part 3 of 7)
Genes are placed on KEGG's reference pathway by orthology. The organism may not use every step.

[Reaction sequence 33]
Step 3: L-Glutamate 5-semialdehyde <=> (S)-1-Pyrroline-5-carboxylate. L-Glutamate 5-semialdehyde <=> (S)-1-Pyrroline-5-carboxylate + H2O (R03314). Non-enzymatic.
Step 4: (S)-1-Pyrroline-5-carboxylate <=> L-Proline. L-Proline + NADP+ <=> (S)-1-Pyrroline-5-carboxylate + NADPH + H+ (R01251, EC 1.5.1.2). Catalysed by pyrroline-5-carboxylate reductase: proC (BN1229_v1_2444).

[Reaction sequence 34]
Step 1: Propanoyl-CoA <=> (S)-Methylmalonyl-CoA. ATP + Propanoyl-CoA + HCO3- <=> ADP + Orthophosphate + (S)-Methylmalonyl-CoA (R01859, EC 6.4.1.3). Catalysed by propionyl-CoA carboxylase alpha subunit: BN1229_v1_0478; propionyl-CoA carboxylase beta subunit: pccB (BN1229_v1_0472).
Step 2: (S)-Methylmalonyl-CoA <=> (R)-Methylmalonyl-CoA. (R)-Methylmalonyl-CoA <=> (S)-Methylmalonyl-CoA (R02765, EC 5.1.99.1). Catalysed by methylmalonyl-CoA/ethylmalonyl-CoA epimerase: BN1229_v1_2916.
Step 3: (R)-Methylmalonyl-CoA <=> Succinyl-CoA (R00833, EC 5.4.99.2). Catalysed by methylmalonyl-CoA mutase: yliK (BN1229_v1_2395), mutA (BN1229_v1_2396).

[Reaction sequence 35]
Step 1: alpha-D-Glucose <=> alpha-D-Glucose 6-phosphate. ATP + alpha-D-Glucose <=> ADP + alpha-D-Glucose 6-phosphate (R01786, EC 2.7.1.2). Catalysed by glucokinase: BN1229_v1_0391.
Step 2: alpha-D-Glucose 6-phosphate <=> D-Glucose 1-phosphate. D-Glucose 1-phosphate <=> alpha-D-Glucose 6-phosphate (R00959, EC 5.4.2.2). Catalysed by phosphomannomutase / phosphoglucomutase: BN1229_v1_3339.
Step 3: D-Glucose 1-phosphate <=> UDP-glucose. UTP + D-Glucose 1-phosphate <=> Diphosphate + UDP-glucose (R00289, EC 2.7.7.9). Catalysed by UTP--glucose-1-phosphate uridylyltransferase: exoN (BN1229_v1_2310).

[Reaction sequence 36]
Step 1: Carbamoyl phosphate + L-Ornithine <=> L-Citrulline. Carbamoyl phosphate + L-Ornithine <=> Orthophosphate + L-Citrulline (R01398, EC 2.1.3.3). Catalysed by ornithine carbamoyltransferase: argF (BN1229_v1_1323).
Step 2: L-Citrulline + L-Aspartate <=> N-(L-Arginino)succinate. ATP + L-Citrulline + L-Aspartate <=> AMP + Diphosphate + N-(L-Arginino)succinate (R01954, EC 6.3.4.5). Catalysed by argininosuccinate synthase: argG (BN1229_v1_0906).
Step 3: N-(L-Arginino)succinate <=> L-Arginine + Fumarate. N-(L-Arginino)succinate <=> Fumarate + L-Arginine (R01086, EC 4.3.2.1). Catalysed by argininosuccinate lyase: argH (BN1229_v1_1338).

[Reaction sequence 37]
Step 1: D-Fructose 6-phosphate <=> D-Mannose 6-phosphate. D-Mannose 6-phosphate <=> D-Fructose 6-phosphate (R00772, EC 5.3.1.8). Catalysed by mannose-1-phosphate guanylyltransferase / mannose-6-phosphate isomerase: xanB (BN1229_v1_1033).
Step 2: D-Mannose 6-phosphate <=> D-Mannose 1-phosphate (R01818, EC 5.4.2.8). Catalysed by phosphomannomutase / phosphoglucomutase: BN1229_v1_3339.
Step 3: D-Mannose 1-phosphate <=> GDP-mannose. GTP + D-Mannose 1-phosphate <=> Diphosphate + GDP-mannose (R00885, EC 2.7.7.13). Catalysed by mannose-1-phosphate guanylyltransferase / mannose-6-phosphate isomerase: xanB.

[Reaction sequence 38]
Step 1: L-Serine <=> O-Acetyl-L-serine. L-Serine + Acetyl-CoA <=> O-Acetyl-L-serine + CoA (R00586, EC 2.3.1.30). Catalysed by serine O-acetyltransferase: cysE (BN1229_v1_3076).
Step 2: O-Acetyl-L-serine + Hydrogen sulfide <=> L-Cysteine. O-Acetyl-L-serine + Hydrogen sulfide <=> L-Cysteine + Acetate (R00897, EC 2.5.1.47). Catalysed by cysteine synthase: cysK (BN1229_v1_1201), BN1229_v1_2808.

[Reaction sequence 39]
Step 1: L-Glutamate <=> gamma-L-Glutamyl-L-cysteine. ATP + L-Glutamate + L-Cysteine <=> ADP + Orthophosphate + gamma-L-Glutamyl-L-cysteine (R00894, EC 6.3.2.2). Catalysed by glutamate---cysteine ligase: BN1229_v1_0171.
Step 2: gamma-L-Glutamyl-L-cysteine <=> Glutathione. ATP + gamma-L-Glutamyl-L-cysteine + Glycine <=> ADP + Orthophosphate + Glutathione (R00497, EC 6.3.2.3). Catalysed by glutathione synthase: gshB (BN1229_v1_0846).

[Reaction sequence 40]
Step 1: Acetyl-CoA <=> Acetyl phosphate. Acetyl-CoA + Orthophosphate <=> CoA + Acetyl phosphate (R00230, EC 2.3.1.8). Catalysed by phosphate acetyltransferase: pta (BN1229_v1_2688), pta (BN1229_v1_3810).
Step 2: Acetyl phosphate <=> Acetate. ATP + Acetate <=> ADP + Acetyl phosphate (R00315, EC 2.7.2.1). Catalysed by acetate kinase: ackA (BN1229_v1_2687), ackA (BN1229_v1_3811).

[Reaction sequence 41]
Step 1: (S)-Malate <=> Pyruvate + CO2. (S)-Malate + NADP+ <=> Pyruvate + CO2 + NADPH + H+ (R00216, EC 1.1.1.40). Catalysed by malate dehydrogenase (oxaloacetate-decarboxylating)(NADP+): maeB (BN1229_v1_2186).
Step 2: Pyruvate <=> Phosphoenolpyruvate. ATP + Pyruvate + Orthophosphate <=> AMP + Phosphoenolpyruvate + Diphosphate (R00206, EC 2.7.9.1). Catalysed by pyruvate, orthophosphate dikinase: ppdK (BN1229_v1_0093).

[Reaction sequence 42]
Step 1: L-Proline <=> (S)-1-Pyrroline-5-carboxylate. L-Proline + Quinone <=> (S)-1-Pyrroline-5-carboxylate + Hydroquinone (R01253, EC 1.5.5.2). Catalysed by RHH-type transcriptional regulator, proline utilization regulon repressor / proline dehydrogenase / delta 1-pyrroline-5-carboxylate dehydrogenase: BN1229_v1_0326.
Step 2: (S)-1-Pyrroline-5-carboxylate <=> L-Glutamate 5-semialdehyde. L-Glutamate 5-semialdehyde <=> (S)-1-Pyrroline-5-carboxylate + H2O (R03314). Non-enzymatic.
Step 3: L-Glutamate 5-semialdehyde <=> L-Glutamate. L-Glutamate 5-semialdehyde + NADP+ + H2O <=> L-Glutamate + NADPH + H+ (R13148, EC 1.2.1.88). Catalysed by RHH-type transcriptional regulator, proline utilization regulon repressor / proline dehydrogenase / delta 1-pyrroline-5-carboxylate dehydrogenase: BN1229_v1_0326.

[Reaction sequence 43]
Step 1: GDP-mannose <=> GDP-4-dehydro-6-deoxy-D-mannose. GDP-mannose <=> GDP-4-dehydro-6-deoxy-D-mannose + H2O (R00888, EC 4.2.1.47). Catalysed by GDPmannose 4,6-dehydratase: BN1229_v1_3651, gmd (BN1229_v1_3656).
Step 2: GDP-4-dehydro-6-deoxy-D-mannose <=> GDP-L-fucose. GDP-L-fucose + NADP+ <=> GDP-4-dehydro-6-deoxy-D-mannose + NADPH + H+ (R05692, EC 1.1.1.271). Catalysed by GDP-L-fucose synthase: fcl (BN1229_v1_3658).

[Reaction sequence 44]
Step 1: UDP-glucose <=> UDP-glucuronate. UDP-glucose + H2O + 2 NAD+ <=> UDP-glucuronate + 2 NADH + 2 H+ (R00286, EC 1.1.1.22). Catalysed by UDPglucose 6-dehydrogenase: rkpK (BN1229_v1_3576).
Step 2: UDP-glucuronate <=> UDP-D-galacturonate (R01385, EC 5.1.3.6). Catalysed by UDP-glucuronate 4-epimerase: capI (BN1229_v1_2249).

[Reaction sequence 45 (genes listed for only part of it)]
Step 1: Palmitoyl-CoA <=> trans-Hexadec-2-enoyl-CoA. Palmitoyl-CoA + FAD <=> trans-Hexadec-2-enoyl-CoA + FADH2 (R01279, EC 1.3.99.-). Catalysed by acyl-CoA dehydrogenase: fadE (BN1229_v1_3031).
Step 2: trans-Hexadec-2-enoyl-CoA <=> (S)-3-Hydroxyhexadecanoyl-CoA. (S)-3-Hydroxyhexadecanoyl-CoA <=> trans-Hexadec-2-enoyl-CoA + H2O (R04738, EC 4.2.1.17). Catalysed by enoyl-CoA hydratase: paaF (BN1229_v1_0812), fadB (BN1229_v1_1287); 3-hydroxyacyl-CoA dehydrogenase / enoyl-CoA hydratase / 3-hydroxybutyryl-CoA epimerase: BN1229_v1_3032.
Step 3: (S)-3-Hydroxyhexadecanoyl-CoA <=> 3-Oxopalmitoyl-CoA. (S)-3-Hydroxyhexadecanoyl-CoA + NAD+ <=> 3-Oxopalmitoyl-CoA + NADH + H+ (R04737, EC 1.1.1.35). Catalysed by 3-hydroxyacyl-CoA dehydrogenase / enoyl-CoA hydratase / 3-hydroxybutyryl-CoA epimerase: BN1229_v1_3032.
Step 4: 3-Oxopalmitoyl-CoA <=> Tetradecanoyl-CoA + Acetyl-CoA. Reaction R03991. No gene is listed for this step.
Step 5: Tetradecanoyl-CoA <=> trans-Tetradec-2-enoyl-CoA. Tetradecanoyl-CoA + FAD <=> trans-Tetradec-2-enoyl-CoA + FADH2 (R03990, EC 1.3.99.-). Catalysed by acyl-CoA dehydrogenase: fadE.
Step 6: trans-Tetradec-2-enoyl-CoA <=> (S)-3-Hydroxytetradecanoyl-CoA. (S)-3-Hydroxytetradecanoyl-CoA <=> trans-Tetradec-2-enoyl-CoA + H2O (R04740, EC 4.2.1.17). Catalysed by enoyl-CoA hydratase: paaF, fadB; 3-hydroxyacyl-CoA dehydrogenase / enoyl-CoA hydratase / 3-hydroxybutyryl-CoA epimerase: BN1229_v1_3032.
Step 7: (S)-3-Hydroxytetradecanoyl-CoA <=> 3-Oxotetradecanoyl-CoA. (S)-3-Hydroxytetradecanoyl-CoA + NAD+ <=> 3-Oxotetradecanoyl-CoA + NADH (R04739, EC 1.1.1.35). Catalysed by 3-hydroxyacyl-CoA dehydrogenase / enoyl-CoA hydratase / 3-hydroxybutyryl-CoA epimerase: BN1229_v1_3032.
Step 8: 3-Oxotetradecanoyl-CoA <=> Lauroyl-CoA + Acetyl-CoA. Reaction R03858. No gene is listed for this step.
Step 9: Lauroyl-CoA <=> 2-trans-Dodecenoyl-CoA. Lauroyl-CoA + FAD <=> 2-trans-Dodecenoyl-CoA + FADH2 (R03857, EC 1.3.99.-). Catalysed by acyl-CoA dehydrogenase: fadE.
Step 10: 2-trans-Dodecenoyl-CoA <=> (S)-3-Hydroxydodecanoyl-CoA. (S)-3-Hydroxydodecanoyl-CoA <=> 2-trans-Dodecenoyl-CoA + H2O (R04170, EC 4.2.1.17). Catalysed by enoyl-CoA hydratase: paaF, fadB; 3-hydroxyacyl-CoA dehydrogenase / enoyl-CoA hydratase / 3-hydroxybutyryl-CoA epimerase: BN1229_v1_3032.
Step 11: (S)-3-Hydroxydodecanoyl-CoA <=> 3-Oxododecanoyl-CoA. (S)-3-Hydroxydodecanoyl-CoA + NAD+ <=> 3-Oxododecanoyl-CoA + NADH + H+ (R04741, EC 1.1.1.35). Catalysed by 3-hydroxyacyl-CoA dehydrogenase / enoyl-CoA hydratase / 3-hydroxybutyryl-CoA epimerase: BN1229_v1_3032.
Step 12: 3-Oxododecanoyl-CoA <=> Decanoyl-CoA + Acetyl-CoA. Reaction R04742. No gene is listed for this step.
Step 13: Decanoyl-CoA <=> trans-Dec-2-enoyl-CoA. Decanoyl-CoA + FAD <=> trans-Dec-2-enoyl-CoA + FADH2 (R04754, EC 1.3.99.-). Catalysed by acyl-CoA dehydrogenase: fadE.
Step 14: trans-Dec-2-enoyl-CoA <=> (S)-Hydroxydecanoyl-CoA. (S)-Hydroxydecanoyl-CoA <=> trans-Dec-2-enoyl-CoA + H2O (R04744, EC 4.2.1.17). Catalysed by enoyl-CoA hydratase: paaF, fadB; 3-hydroxyacyl-CoA dehydrogenase / enoyl-CoA hydratase / 3-hydroxybutyryl-CoA epimerase: BN1229_v1_3032.
Step 15: (S)-Hydroxydecanoyl-CoA <=> 3-Oxodecanoyl-CoA. Reaction R04743. No gene is listed for this step.
Step 16: 3-Oxodecanoyl-CoA <=> Octanoyl-CoA + Acetyl-CoA. Reaction R03778. No gene is listed for this step.
Step 17: Octanoyl-CoA <=> trans-Oct-2-enoyl-CoA. Octanoyl-CoA + FAD <=> trans-Oct-2-enoyl-CoA + FADH2 (R03777, EC 1.3.99.-). Catalysed by acyl-CoA dehydrogenase: fadE.
Step 18: trans-Oct-2-enoyl-CoA <=> (S)-3-Hydroxyoctanoyl-CoA. (S)-3-Hydroxyoctanoyl-CoA <=> trans-Oct-2-enoyl-CoA + H2O (R04746, EC 4.2.1.17). Catalysed by enoyl-CoA hydratase: paaF, fadB; 3-hydroxyacyl-CoA dehydrogenase / enoyl-CoA hydratase / 3-hydroxybutyryl-CoA epimerase: BN1229_v1_3032.
Step 19: (S)-3-Hydroxyoctanoyl-CoA <=> 3-Oxooctanoyl-CoA. (S)-3-Hydroxyoctanoyl-CoA + NAD+ <=> 3-Oxooctanoyl-CoA + NADH + H+ (R04745, EC 1.1.1.35). Catalysed by 3-hydroxyacyl-CoA dehydrogenase / enoyl-CoA hydratase / 3-hydroxybutyryl-CoA epimerase: BN1229_v1_3032.
Step 20: 3-Oxooctanoyl-CoA <=> Hexanoyl-CoA + Acetyl-CoA. Reaction R04747. No gene is listed for this step.
Step 21: Hexanoyl-CoA <=> trans-Hex-2-enoyl-CoA. Hexanoyl-CoA + FAD <=> trans-Hex-2-enoyl-CoA + FADH2 (R04751, EC 1.3.99.-). Catalysed by acyl-CoA dehydrogenase: fadE.
Step 22: trans-Hex-2-enoyl-CoA <=> (S)-Hydroxyhexanoyl-CoA. (S)-Hydroxyhexanoyl-CoA <=> trans-Hex-2-enoyl-CoA + H2O (R04749, EC 4.2.1.17). Catalysed by enoyl-CoA hydratase: paaF, fadB; 3-hydroxyacyl-CoA dehydrogenase / enoyl-CoA hydratase / 3-hydroxybutyryl-CoA epimerase: BN1229_v1_3032.
Step 23: (S)-Hydroxyhexanoyl-CoA <=> 3-Oxohexanoyl-CoA. (S)-Hydroxyhexanoyl-CoA + NAD+ <=> 3-Oxohexanoyl-CoA + NADH + H+ (R04748, EC 1.1.1.35). Catalysed by 3-hydroxyacyl-CoA dehydrogenase / enoyl-CoA hydratase / 3-hydroxybutyryl-CoA epimerase: BN1229_v1_3032.
Step 24: 3-Oxohexanoyl-CoA <=> Butanoyl-CoA + Acetyl-CoA. Acetyl-CoA + Butanoyl-CoA <=> CoA + 3-Oxohexanoyl-CoA (R01177, EC 2.3.1.9). Catalysed by acetyl-CoA C-acetyltransferase: phbA (BN1229_v1_1522), yqeF (BN1229_v1_1536), fadI (BN1229_v1_3033).
Step 25: Butanoyl-CoA <=> Crotonoyl-CoA. Butanoyl-CoA + FAD <=> FADH2 + Crotonoyl-CoA (R01175, EC 1.3.99.-). Catalysed by acyl-CoA dehydrogenase: fadE.
Step 26: Crotonoyl-CoA <=> (S)-3-Hydroxybutanoyl-CoA. (S)-3-Hydroxybutanoyl-CoA <=> Crotonoyl-CoA + H2O (R03026, EC 4.2.1.150, 4.2.1.17). Catalysed by enoyl-CoA hydratase: paaF, fadB; short-chain-enoyl-CoA hydratase: BN1229_v1_0081; 3-hydroxyacyl-CoA dehydrogenase / enoyl-CoA hydratase / 3-hydroxybutyryl-CoA epimerase: BN1229_v1_3032.
Step 27: (S)-3-Hydroxybutanoyl-CoA <=> Acetoacetyl-CoA. (S)-3-Hydroxybutanoyl-CoA + NAD+ <=> Acetoacetyl-CoA + NADH + H+ (R01975, EC 1.1.1.35). Catalysed by 3-hydroxyacyl-CoA dehydrogenase / enoyl-CoA hydratase / 3-hydroxybutyryl-CoA epimerase: BN1229_v1_3032.
Step 28: Acetoacetyl-CoA <=> Acetyl-CoA. 2 Acetyl-CoA <=> CoA + Acetoacetyl-CoA (R00238, EC 2.3.1.9). Catalysed by acetyl-CoA C-acetyltransferase: phbA, yqeF, fadI.

[Reaction sequence 46 (genes listed for only part of it)]
Step 1: Acetyl-CoA <=> Acetoacetyl-CoA. Reaction R00238 (phbA, yqeF, fadI), as in step 28 of reaction sequence 45.
Step 2: Acetoacetyl-CoA <=> (R)-3-Hydroxybutanoyl-CoA. (R)-3-Hydroxybutanoyl-CoA + NADP+ <=> Acetoacetyl-CoA + NADPH + H+ (R01977, EC 1.1.1.36). Catalysed by acetoacetyl-CoA reductase: fabG (BN1229_v1_1537).
Step 3: (R)-3-Hydroxybutanoyl-CoA <=> Crotonoyl-CoA. (R)-3-Hydroxybutanoyl-CoA <=> Crotonoyl-CoA + H2O (R03027, EC 4.2.1.55). Catalysed by 3-hydroxybutyryl-CoA dehydratase: BN1229_v1_0141.
Step 4: Crotonoyl-CoA <=> (2S)-Ethylmalonyl-CoA. (2S)-Ethylmalonyl-CoA + NADP+ <=> Crotonoyl-CoA + CO2 + NADPH + H+ (R09291, EC 1.3.1.85). Catalysed by crotonyl-CoA carboxylase/reductase: ccr (BN1229_v1_1372).
Step 5: (2S)-Ethylmalonyl-CoA <=> (2R)-Ethylmalonyl-CoA (R09979, EC 5.1.99.1). Catalysed by methylmalonyl-CoA/ethylmalonyl-CoA epimerase: BN1229_v1_2916.
Step 6: (2R)-Ethylmalonyl-CoA <=> (2S)-Methylsuccinyl-CoA (R09292, EC 5.4.99.63). Catalysed by ethylmalonyl-CoA mutase: meaA (BN1229_v1_1370).
Step 7: (2S)-Methylsuccinyl-CoA <=> 2-Methylfumaryl-CoA. (2S)-Methylsuccinyl-CoA + Electron-transferring flavoprotein <=> 2-Methylfumaryl-CoA + Reduced electron-transferring flavoprotein (R09293, EC 1.3.8.12). Catalysed by (2S)-methylsuccinyl-CoA dehydrogenase: BN1229_v1_1375.
Step 8: 2-Methylfumaryl-CoA <=> L-erythro-3-Methylmalyl-CoA. L-erythro-3-Methylmalyl-CoA <=> 2-Methylfumaryl-CoA + H2O (R05076, EC 4.2.1.148). Catalysed by 2-methylfumaryl-CoA hydratase: BN1229_v1_1106.
Step 9: L-erythro-3-Methylmalyl-CoA <=> Propanoyl-CoA + Glyoxylate. Propanoyl-CoA + Glyoxylate <=> L-erythro-3-Methylmalyl-CoA (R00934, EC 4.1.3.24). Catalysed by malyl-CoA/(S)-citramalyl-CoA lyase: mcl (BN1229_v1_1238), BN1229_v1_3242.
Step 10: Glyoxylate <=> L-Malyl-CoA. L-Malyl-CoA <=> Acetyl-CoA + Glyoxylate (R00473, EC 4.1.3.24). Catalysed by malyl-CoA/(S)-citramalyl-CoA lyase: mcl, BN1229_v1_3242.
Step 11: L-Malyl-CoA <=> (S)-Malate. Reaction R10612. No gene is listed for this step.
Step 12: From the product of step 9: Propanoyl-CoA <=> (S)-Methylmalonyl-CoA. Reaction R01859 (BN1229_v1_0478, pccB), as in step 1 of reaction sequence 34.
Step 13: (S)-Methylmalonyl-CoA <=> (R)-Methylmalonyl-CoA. Reaction R02765 (BN1229_v1_2916), as in step 2 of reaction sequence 34.
Step 14: (R)-Methylmalonyl-CoA <=> Succinyl-CoA. Reaction R00833 (yliK, mutA), as in step 3 of reaction sequence 34.

[Reaction sequence 47 (genes listed for only part of it)]
Step 1: Acetyl-CoA <=> Malonyl-CoA. Reaction R00742 (accC, accA, accD, accB), as in step 1 of reaction sequence 30.
Step 2: Malonyl-CoA <=> 3-Oxopropanoate. Reaction R00740. No gene is listed for this step.
Step 3: 3-Oxopropanoate <=> 3-Hydroxypropanoate. 3-Hydroxypropanoate + NADP+ <=> 3-Oxopropanoate + NADPH + H+ (R09289, EC 1.1.1.-). Catalysed by 3-hydroxypropanoate dehydrogenase: rutE (BN1229_v1_2215).
Step 4: 3-Hydroxypropanoate <=> 3-Hydroxypropionyl-CoA. Reaction R09286. No gene is listed for this step.
Step 5: 3-Hydroxypropionyl-CoA <=> Propenoyl-CoA. 3-Hydroxypropionyl-CoA <=> Propenoyl-CoA + H2O (R03045, EC 4.2.1.17). Catalysed by enoyl-CoA hydratase: paaF, fadB; 3-hydroxyacyl-CoA dehydrogenase / enoyl-CoA hydratase / 3-hydroxybutyryl-CoA epimerase: BN1229_v1_3032.
Step 6: Propenoyl-CoA <=> Propanoyl-CoA. Propanoyl-CoA + NADP+ <=> Propenoyl-CoA + NADPH + H+ (R00919, EC 1.3.1.-). Catalysed by acrylyl-CoA reductase (NADPH): acuI (BN1229_v1_3073).
Step 7: Propanoyl-CoA <=> (S)-Methylmalonyl-CoA. Reaction R01859 (BN1229_v1_0478, pccB), as in step 1 of reaction sequence 34.
Step 8: (S)-Methylmalonyl-CoA <=> (R)-Methylmalonyl-CoA. Reaction R02765 (BN1229_v1_2916), as in step 2 of reaction sequence 34.
Step 9: (R)-Methylmalonyl-CoA <=> Succinyl-CoA. Reaction R00833 (yliK, mutA), as in step 3 of reaction sequence 34.
Step 10: Succinyl-CoA <=> Succinate. Reaction R00406. No gene is listed for this step.
Step 11: Succinate <=> Fumarate. Reaction R02164 (sdhA, sdhB, sdhC, BN1229_v1_1108), as in step 8 of reaction sequence 3.
Step 12: Fumarate <=> (S)-Malate. Reaction R01082 (fumC), as in step 9 of reaction sequence 3.
Step 13: (S)-Malate <=> L-Malyl-CoA. Reaction R00406. No gene is listed for this step.
Step 14: L-Malyl-CoA <=> Acetyl-CoA + Glyoxylate. Reaction R00473 (mcl, BN1229_v1_3242), as in step 10 of reaction sequence 46.
Step 15: From the product of step 6: Propanoyl-CoA <=> L-erythro-3-Methylmalyl-CoA. Reaction R00934 (mcl, BN1229_v1_3242), as in step 9 of reaction sequence 46.
Step 16: L-erythro-3-Methylmalyl-CoA <=> 2-Methylfumaryl-CoA. Reaction R05076 (BN1229_v1_1106), as in step 8 of reaction sequence 46.
Step 17: 2-Methylfumaryl-CoA <=> 3-Methylfumaryl-CoA. Reaction R09283. No gene is listed for this step.
Step 18: 3-Methylfumaryl-CoA <=> (3S)-Citramalyl-CoA. Reaction R09282. No gene is listed for this step.
Step 19: (3S)-Citramalyl-CoA <=> Acetyl-CoA + Pyruvate (R00237, EC 4.1.3.25). Catalysed by malyl-CoA/(S)-citramalyl-CoA lyase: mcl, BN1229_v1_3242.

[Reaction sequence 48 (genes listed for only part of it)]
Step 1: CO2 + D-Ribulose 1,5-bisphosphate <=> 3-Phospho-D-glycerate. Reaction R00024. No gene is listed for this step.
Step 2: 3-Phospho-D-glycerate <=> 3-Phospho-D-glyceroyl phosphate. Reaction R01512 (pgk), as in step 4 of reaction sequence 9.
Step 3: 3-Phospho-D-glyceroyl phosphate <=> D-Glyceraldehyde 3-phosphate. Reaction R01061 (epd), as in step 5 of reaction sequence 9.
Step 4: D-Glyceraldehyde 3-phosphate <=> Glycerone phosphate. Reaction R01015 (tpiA), as in step 6 of reaction sequence 9.
Step 5: D-Glyceraldehyde 3-phosphate + Glycerone phosphate <=> D-Fructose 1,6-bisphosphate. Reaction R01068 (BN1229_v1_0220), as in step 7 of reaction sequence 9.
Step 6: D-Fructose 1,6-bisphosphate <=> D-Fructose 6-phosphate. Reaction R00762 (fbp, glpX), as in step 8 of reaction sequence 9.
Step 7: D-Fructose 6-phosphate + D-Glyceraldehyde 3-phosphate <=> D-Erythrose 4-phosphate + D-Xylulose 5-phosphate. Reaction R01067 (tktA), as in step 1 of reaction sequence 20.
Step 8: D-Erythrose 4-phosphate + Glycerone phosphate <=> Sedoheptulose 1,7-bisphosphate. Sedoheptulose 1,7-bisphosphate <=> Glycerone phosphate + D-Erythrose 4-phosphate (R01829, EC 4.1.2.13). Catalysed by fructose-bisphosphate aldolase, class I: BN1229_v1_0220.
Step 9: From the product of step 7: D-Erythrose 4-phosphate + D-Fructose 6-phosphate <=> Sedoheptulose 7-phosphate + D-Glyceraldehyde 3-phosphate. Reaction R08575 (tal), as in step 2 of reaction sequence 20.
Step 10: From the product of step 8: Sedoheptulose 1,7-bisphosphate <=> Sedoheptulose 7-phosphate. Sedoheptulose 1,7-bisphosphate + H2O <=> Sedoheptulose 7-phosphate + Orthophosphate (R01845, EC 3.1.3.11, 3.1.3.37). Catalysed by fructose-1,6-bisphosphatase II / sedoheptulose-1,7-bisphosphatase: glpX.
Step 11: Sedoheptulose 7-phosphate + D-Glyceraldehyde 3-phosphate <=> D-Ribose 5-phosphate + D-Xylulose 5-phosphate. Reaction R01641 (tktA), as in step 3 of reaction sequence 20.
Step 12: D-Ribose 5-phosphate <=> D-Ribulose 5-phosphate. Reaction R01056 (rpiA), as in step 5 of reaction sequence 20.
Step 13: From the product of step 11: D-Xylulose 5-phosphate <=> D-Ribulose 5-phosphate. Reaction R01529 (rpe), as in step 4 of reaction sequence 20.
Step 14: D-Ribulose 5-phosphate <=> D-Ribulose 1,5-bisphosphate. ATP + D-Ribulose 5-phosphate <=> ADP + D-Ribulose 1,5-bisphosphate (R01523, EC 2.7.1.19). Catalysed by phosphoribulokinase: prkB (BN1229_v1_3574).

[Reaction sequence 49]
Step 1: 5-Phospho-alpha-D-ribose 1-diphosphate + L-Glutamine <=> 5-Phosphoribosylamine. 5-Phosphoribosylamine + Diphosphate + L-Glutamate <=> L-Glutamine + 5-Phospho-alpha-D-ribose 1-diphosphate + H2O (R01072, EC 2.4.2.14). Catalysed by amidophosphoribosyltransferase: purF (BN1229_v1_3154).
Step 2: 5-Phosphoribosylamine <=> 5'-Phosphoribosylglycinamide. ATP + 5-Phosphoribosylamine + Glycine <=> ADP + Orthophosphate + 5'-Phosphoribosylglycinamide (R04144, EC 6.3.4.13). Catalysed by phosphoribosylamine---glycine ligase: purD (BN1229_v1_0159).
Step 3: 5'-Phosphoribosylglycinamide <=> 5'-Phosphoribosyl-N-formylglycinamide. 10-Formyltetrahydrofolate + 5'-Phosphoribosylglycinamide <=> Tetrahydrofolate + 5'-Phosphoribosyl-N-formylglycinamide (R04325, EC 2.1.2.2). Catalysed by phosphoribosylglycinamide formyltransferase 1: purN (BN1229_v1_3919).
Step 4: 5'-Phosphoribosyl-N-formylglycinamide <=> 2-(Formamido)-N1-(5'-phosphoribosyl)acetamidine. ATP + 5'-Phosphoribosyl-N-formylglycinamide + L-Glutamine + H2O <=> ADP + Orthophosphate + 2-(Formamido)-N1-(5'-phosphoribosyl)acetamidine + L-Glutamate (R04463, EC 6.3.5.3). Catalysed by phosphoribosylformylglycinamidine synthase subunit PurS: purS (BN1229_v1_3012).
Step 5: 2-(Formamido)-N1-(5'-phosphoribosyl)acetamidine <=> Aminoimidazole ribotide. ATP + 2-(Formamido)-N1-(5'-phosphoribosyl)acetamidine <=> ADP + Orthophosphate + Aminoimidazole ribotide (R04208, EC 6.3.3.1). Catalysed by phosphoribosylformylglycinamidine cyclo-ligase: purM (BN1229_v1_3920).
Step 6: Aminoimidazole ribotide <=> 5-Carboxyamino-1-(5-phospho-D-ribosyl)imidazole. ATP + Aminoimidazole ribotide + HCO3- <=> ADP + Orthophosphate + 5-Carboxyamino-1-(5-phospho-D-ribosyl)imidazole (R07404, EC 6.3.4.18). Catalysed by 5-(carboxyamino)imidazole ribonucleotide synthase: purK (BN1229_v1_0099).
Step 7: 5-Carboxyamino-1-(5-phospho-D-ribosyl)imidazole <=> 1-(5-Phospho-D-ribosyl)-5-amino-4-imidazolecarboxylate (R07405, EC 5.4.99.18). Catalysed by 5-(carboxyamino)imidazole ribonucleotide mutase: purE (BN1229_v1_0098).
Step 8: 1-(5-Phospho-D-ribosyl)-5-amino-4-imidazolecarboxylate <=> 1-(5'-Phosphoribosyl)-5-amino-4-(N-succinocarboxamide)-imidazole. ATP + 1-(5-Phospho-D-ribosyl)-5-amino-4-imidazolecarboxylate + L-Aspartate <=> ADP + Orthophosphate + 1-(5'-Phosphoribosyl)-5-amino-4-(N-succinocarboxamide)-imidazole (R04591, EC 6.3.2.6). Catalysed by phosphoribosylaminoimidazole-succinocarboxamide synthase: purC (BN1229_v1_3014).
Step 9: 1-(5'-Phosphoribosyl)-5-amino-4-(N-succinocarboxamide)-imidazole <=> 1-(5'-Phosphoribosyl)-5-amino-4-imidazolecarboxamide. 1-(5'-Phosphoribosyl)-5-amino-4-(N-succinocarboxamide)-imidazole <=> Fumarate + 1-(5'-Phosphoribosyl)-5-amino-4-imidazolecarboxamide (R04559, EC 4.3.2.2). Catalysed by adenylosuccinate lyase: purB.
Step 10: 1-(5'-Phosphoribosyl)-5-amino-4-imidazolecarboxamide <=> 1-(5'-Phosphoribosyl)-5-formamido-4-imidazolecarboxamide. 10-Formyltetrahydrofolate + 1-(5'-Phosphoribosyl)-5-amino-4-imidazolecarboxamide <=> Tetrahydrofolate + 1-(5'-Phosphoribosyl)-5-formamido-4-imidazolecarboxamide (R04560, EC 2.1.2.3). Catalysed by phosphoribosylaminoimidazolecarboxamide formyltransferase / IMP cyclohydrolase: BN1229_v1_0333, purH (BN1229_v1_1189).
Step 11: 1-(5'-Phosphoribosyl)-5-formamido-4-imidazolecarboxamide <=> IMP. IMP + H2O <=> 1-(5'-Phosphoribosyl)-5-formamido-4-imidazolecarboxamide (R01127, EC 3.5.4.10). Catalysed by phosphoribosylaminoimidazolecarboxamide formyltransferase / IMP cyclohydrolase: BN1229_v1_0333, purH.

[Reaction sequence 50 (genes listed for only part of it)]
Step 1: Uroporphyrinogen III <=> Precorrin 2. Reaction R03194 (cysG, BN1229_v1_2756), as in step 1 of reaction sequence 5.
Step 2: Precorrin 2 <=> Sirohydrochlorin. Precorrin 2 + NAD+ <=> Sirohydrochlorin + NADH + H+ (R03947, EC 1.3.1.76). Catalysed by uroporphyrin-III C-methyltransferase / precorrin-2 dehydrogenase / sirohydrochlorin ferrochelatase: cysG.
Step 3: Sirohydrochlorin <=> Cobalt-sirohydrochlorin. Reaction R05807. No gene is listed for this step.
Step 4: Cobalt-sirohydrochlorin <=> Cobalt-factor III. Cobalt-sirohydrochlorin + S-Adenosyl-L-methionine <=> Cobalt-factor III + S-Adenosyl-L-homocysteine (R05808, EC 2.1.1.151). Catalysed by precorrin-2/cobalt-factor-2 C20-methyltransferase: cobI.
Step 5: Cobalt-factor III <=> Cobalt-precorrin 4. S-Adenosyl-L-methionine + Cobalt-factor III + Reduced acceptor <=> S-Adenosyl-L-homocysteine + Cobalt-precorrin 4 + Acceptor (R11580, EC 2.1.1.272). Catalysed by precorrin-3B C17-methyltransferase / cobalt-factor III methyltransferase: cobJ.
Step 6: Cobalt-precorrin 4 <=> Cobalt-precorrin 5A. Cobalt-precorrin 4 + S-Adenosyl-L-methionine <=> Cobalt-precorrin 5A + S-Adenosyl-L-homocysteine (R05810, EC 2.1.1.271). Catalysed by precorrin-4/cobalt-precorrin-4 C11-methyltransferase: cobM.
Step 7: Cobalt-precorrin 5A <=> Cobalt-precorrin 5B. Cobalt-precorrin 5A + H2O <=> Cobalt-precorrin 5B + Acetaldehyde (R07772, EC 3.7.1.12). Catalysed by cobalt-precorrin 5A hydrolase: BN1229_v1_2753.
Step 8: Cobalt-precorrin 5B <=> Cobalt-precorrin 6. Reaction R07773. No gene is listed for this step.
Step 9: Cobalt-precorrin 6 <=> Cobalt-dihydro-precorrin 6. Cobalt-precorrin 6 + NADH + H+ <=> Cobalt-dihydro-precorrin 6 + NAD+ (R05812, EC 1.3.1.106). Catalysed by precorrin-6A/cobalt-precorrin-6A reductase: BN1229_v1_2751.
Step 10: Cobalt-dihydro-precorrin 6 <=> Cobalt-precorrin 7. Cobalt-dihydro-precorrin 6 + S-Adenosyl-L-methionine <=> Cobalt-precorrin 7 + S-Adenosyl-L-homocysteine + CO2 (R07774, EC 2.1.1.196). Catalysed by precorrin-6B C5,15-methyltransferase / cobalt-precorrin-6B C5,C15-methyltransferase: cobL.
Step 11: Cobalt-precorrin 7 <=> Cobalt-precorrin 8. Cobalt-precorrin 7 + S-Adenosyl-L-methionine <=> Cobalt-precorrin 8 + S-Adenosyl-L-homocysteine (R07775, EC 2.1.1.289). Catalysed by precorrin-6B C5,15-methyltransferase / cobalt-precorrin-6B C5,C15-methyltransferase: cobL.
Step 12: Cobalt-precorrin 8 <=> Cobyrinate (R05814, EC 5.4.99.60). Catalysed by precorrin-8X/cobalt-precorrin-8 methylmutase: cobH.
Step 13: Cobyrinate <=> Cob(II)yrinate a,c diamide. Cobyrinate + 2 L-Glutamine + 2 ATP + 2 H2O <=> Cob(II)yrinate a,c diamide + 2 L-Glutamate + 2 ADP + 2 Orthophosphate (R05815, EC 6.3.5.11). Catalysed by cobyrinic acid a,c-diamide synthase: cobB.

[Reaction sequence 51]
Step 1: Glycine <=> L-Serine. Reaction R00945 (glyA), as in step 1 of reaction sequence 25.
Step 2: L-Serine <=> Hydroxypyruvate. L-Serine + Glyoxylate <=> Hydroxypyruvate + Glycine (R00588, EC 2.6.1.45). Catalysed by alanine-glyoxylate transaminase / serine-glyoxylate transaminase / serine-pyruvate transaminase: sgaA (BN1229_v1_2115), sgaA (BN1229_v1_3673), sgaA (BN1229_v1_4029).
Step 3: Hydroxypyruvate <=> D-Glycerate. D-Glycerate + NAD+ <=> Hydroxypyruvate + NADH + H+ (R01388, EC 1.1.1.26). Catalysed by glyoxylate reductase: gyaR (BN1229_v1_2247).
Step 4: D-Glycerate <=> 2-Phospho-D-glycerate. D-Glycerate + ATP <=> 2-Phospho-D-glycerate + ADP (R08572, EC 2.7.1.165). Catalysed by glycerate 2-kinase: ttuD (BN1229_v1_2328).
Step 5: 2-Phospho-D-glycerate <=> Phosphoenolpyruvate. Reaction R00658 (eno), as in step 2 of reaction sequence 9.
Step 6: Phosphoenolpyruvate <=> Oxaloacetate. Orthophosphate + Oxaloacetate <=> H2O + Phosphoenolpyruvate + CO2 (R00345, EC 4.1.1.31). Catalysed by phosphoenolpyruvate carboxylase: BN1229_v1_1241.
Step 7: Oxaloacetate <=> (S)-Malate. Reaction R00342 (mdh), as in step 10 of reaction sequence 3.
Step 8: (S)-Malate <=> L-Malyl-CoA. ATP + (S)-Malate + CoA <=> ADP + Orthophosphate + L-Malyl-CoA (R01256, EC 6.2.1.9). Catalysed by malate-CoA ligase subunit alpha: sucD (BN1229_v1_1240); malate-CoA ligase subunit beta: sucC (BN1229_v1_1239), mtkA (BN1229_v1_3385).
Step 9: L-Malyl-CoA <=> Glyoxylate. Reaction R00473 (mcl, BN1229_v1_3242), as in step 10 of reaction sequence 46.
Step 10: Glyoxylate <=> Glycine. Reaction R00588 (sgaA), as in step 2 of reaction sequence 51.

[Reaction sequence 52]
Step 1: UDP-N-acetyl-alpha-D-glucosamine <=> UDP-3-O-(3-hydroxytetradecanoyl)-N-acetylglucosamine. (3R)-3-Hydroxytetradecanoyl-[acyl-carrier protein] + UDP-N-acetyl-alpha-D-glucosamine <=> Acyl-carrier protein + UDP-3-O-(3-hydroxytetradecanoyl)-N-acetylglucosamine (R04567, EC 2.3.1.129). Catalysed by UDP-N-acetylglucosamine acyltransferase: lpxA (BN1229_v1_2947).
Step 2: UDP-3-O-(3-hydroxytetradecanoyl)-N-acetylglucosamine <=> UDP-3-O-(3-hydroxytetradecanoyl)-D-glucosamine. UDP-3-O-(3-hydroxytetradecanoyl)-N-acetylglucosamine + H2O <=> UDP-3-O-(3-hydroxytetradecanoyl)-D-glucosamine + Acetate (R04587, EC 3.5.1.108). Catalysed by UDP-3-O-[3-hydroxymyristoyl] N-acetylglucosamine deacetylase: lpxC (BN1229_v1_3980).
Step 3: UDP-3-O-(3-hydroxytetradecanoyl)-D-glucosamine <=> UDP-2,3-bis(3-hydroxytetradecanoyl)glucosamine. UDP-3-O-(3-hydroxytetradecanoyl)-D-glucosamine + (3R)-3-Hydroxytetradecanoyl-[acyl-carrier protein] <=> UDP-2,3-bis(3-hydroxytetradecanoyl)glucosamine + Acyl-carrier protein (R04550, EC 2.3.1.191). Catalysed by UDP-3-O-[3-hydroxymyristoyl] glucosamine N-acyltransferase: lpxD (BN1229_v1_1490), BN1229_v1_2945.
Step 4: UDP-2,3-bis(3-hydroxytetradecanoyl)glucosamine <=> Lipid X. UDP-2,3-bis(3-hydroxytetradecanoyl)glucosamine + H2O <=> UMP + Lipid X (R04549, EC 3.6.1.54). Catalysed by UDP-2,3-diacylglucosamine hydrolase: BN1229_v1_2948.
Step 5: UDP-2,3-bis(3-hydroxytetradecanoyl)glucosamine + Lipid X <=> Lipid A disaccharide. UDP-2,3-bis(3-hydroxytetradecanoyl)glucosamine + Lipid X <=> UDP + Lipid A disaccharide (R04606, EC 2.4.1.182). Catalysed by lipid-A-disaccharide synthase: lpxB (BN1229_v1_2949).
Step 6: Lipid A disaccharide <=> 2,3,2'3'-Tetrakis(3-hydroxytetradecanoyl)-D-glucosaminyl-1,6-beta-D-glucosamine 1,4'-bisphosphate. ATP + Lipid A disaccharide <=> ADP + 2,3,2'3'-Tetrakis(3-hydroxytetradecanoyl)-D-glucosaminyl-1,6-beta-D-glucosamine 1,4'-bisphosphate (R04657, EC 2.7.1.130). Catalysed by tetraacyldisaccharide 4'-kinase: lpxK (BN1229_v1_0162).
Step 7: 2,3,2'3'-Tetrakis(3-hydroxytetradecanoyl)-D-glucosaminyl-1,6-beta-D-glucosamine 1,4'-bisphosphate <=> 3-Deoxy-D-manno-octulosonyl-lipid IV(A). 2,3,2'3'-Tetrakis(3-hydroxytetradecanoyl)-D-glucosaminyl-1,6-beta-D-glucosamine 1,4'-bisphosphate + CMP-3-deoxy-D-manno-octulosonate <=> 3-Deoxy-D-manno-octulosonyl-lipid IV(A) + CMP (R04658, EC 2.4.99.12). Catalysed by 3-deoxy-D-manno-octulosonic-acid transferase: BN1229_v1_0163.

The pathway described above: Metabolic pathways - Candidatus Filomicrobium marinum Y
KEGG pathway fiy01100
